D-Alanine metabolism in Dechloromonas aromatica RCB
Subsystem of Dechloromonas_aromatica_RCB_SEED_model (elenagasl/regolith-fertilization-models), a genome-scale metabolic model of Dechloromonas aromatica RCB. It holds 3 reactions and 2 genes.
The model file names no subsystems; reactions are grouped by the subsystem or pathway that their identifiers have in BiGG, VMH, KEGG or MetaCyc, so a group may be only a fragment of its pathway.

reaction | equation | compartment | EC | gene rule | PMID
rxn00283_c0: alanine racemase | L-Alanine <-> D-Alanine | cytosol_0 | 5.1.1.1 | fig|159087.6.peg.1976 | -
rxn00849_c0: D-Alanine:2-oxoglutarate aminotransferase | 2-Oxoglutarate + D-Alanine <-> Pyruvate + D-Glutamate | cytosol_0 | 2.6.1.21 | fig|159087.6.peg.298 | -
rxn00851_c0: D-AlanineD-Alanine ligase (ADP-forming) | 2 D-Alanine + ATP -> H+ + Ala-Ala + Phosphate + ADP | cytosol_0 | 6.3.2.4 | unknown gene | -